Reactions with no subsystem in Haemophilus influenzae PittAA
Subsystem of AGORA2 Haemophilus influenzae PittAA, a genome-scale metabolic model of Haemophilus influenzae PittAA, version 2.01. It holds 2 reactions.

- ATP + Nicotinamide + D-ribose => ADP + H2O + NMN in the cytoplasm. nicotinamide riboside kinase, no gene assigned.
- 0.0079397 10-Formyltetrahydrofolate + 0.0079397 2-Demethylmenaquinone 8 + 0.0079397 5-Methyltetrahydrofolate + 0.0079397 acyl carrier protein + 0.0018061 Peptidoglycan polymer (n subunits) + 0.0079397 Adenosylcobalamin + 0.26756 L-alanine + 0.0079397 S-Adenosyl-L-methionine + 0.1934 L-arginine + 0.14833 L-asparagine + 0.14833 L-aspartate + 41.2914 ATP + 0.0079397 calcium(2+) + 0.0079397 Chloride + 0.0085871 cardiolipin (tetraoctadecanoyl, n-C18:0) + 0.0085871 cardiolipin (14-methyl-hexadecanoyl, anteiso-C17) + 0.0085871 cardiolipin (15-methyl-hexadecanoyl, iso-C17) + 0.0079397 CoA + 0.0079397 Co2+ + 0.025039 core oligosaccharide lipid A + 0.026124 CTP + 0.0079397 Cu2+ + 0.056954 L-cysteine + 0.016637 dATP + 0.01024 dCTP + 0.01024 dGTP + DNA replication + 0.016637 dTTP + 0.0079397 FAD + 0.0079397 Fe2+ + 0.0079397 Fe3+ + 0.261 L-glutamine + 0.261 L-glutamate + 0.40933 Glycine + 0.0079397 Reduced glutathione + 0.042403 GTP + 41.257 H+ + 0.081948 L-histidine + 0.27043 L-isoleucine + 0.0079397 potassium + 0.02504 KDO(2)-lipid IV(A) with laurate + 0.34746 L-leucine + 0.3237 L-lysine + 0.1135 L-methionine + 0.0079397 magnesium + 0.0079397 Mn2+ + 0.0079397 Menaquinone 8 + 0.0079397 NAD+ + 0.0079397 NADP+ + 0.0085871 phosphatidylethanolamine (dioctadecanoyl, n-C18:0) + 0.0085871 Phosphatidylethanolamine (14-methyl-hexadecanoyl, anteiso-C17) + 0.0085871 Phosphatidylethanolamine (15-methyl-hexadecanoyl, iso-C17) + 0.0085871 Phosphatidylglycerol (dioctadecanoyl, n-C18:0) + 0.0085871 Phosphatidylglycerol (14-methyl-hexadecanoyl, anteiso-C17) + 0.0085871 Phosphatidylglycerol (15-methyl-hexadecanoyl, iso-C17) + 0.17619 L-phenylalanine + 0.0079397 Protoheme + 0.16103 L-proline + Protein biosynthesis + 0.0079397 Putrescine + 0.0079397 Pyridoxal 5-phosphate + 0.0079397 Ubiquinone-8 + 0.0079397 Riboflavin + RNA transcription + 0.21675 L-serine + 0.0079397 Siroheme + 0.0079397 sulfate + 0.0079397 Spermidine + 0.0079397 5,6,7,8-Tetrahydrofolate + 0.0079397 Thiamine diphosphate + 0.18684 L-threonine + 0.054496 L-tryptophan + 0.11104 L-tyrosine + 0.0018061 Undecaprenyl diphosphate + 0.028225 UTP + 0.30772 L-valine + 0.0079397 Zinc => 0.0072242 Peptidoglycan polymer (n-1 subunits) + 41.257 ADP + 0.0079397 apoprotein + Produced biomass + 0.0079397 Cobinamide + 0.0079397 5,6-Dimethylbenzimidazole + 45.354 H2O + 41.2491 phosphate + 0.1849 Diphosphate in the cytoplasm. bio1, no gene assigned.